1622.0 (lanl/friendlyNets): Alanine, aspartate and glutamate metabolism
Organism: Ligilactobacillus murinus
14 reactions and 14 genes.
The model file names no subsystems; reactions are grouped by the subsystem or pathway that their identifiers have in BiGG, VMH, KEGG or MetaCyc, so a group may be only a fragment of its pathway.

- H2O + 2 ATP + CO2 + NH3 → Carbamoylphosphate + 2 ADP + Phosphate + 3 H+ in the cytosol. Carbon-dioxide:ammonia ligase (ADP-forming,carbamate-phosphorylating) (EC 6.3.4.16, 6.3.4.16-), encoded by QIA90900.1.
- L-Glutamine + H2O + ATP + L-Aspartate → L-Asparagine + PPi + AMP + L-Glutamate + 2 H+ in the cytosol. L-aspartate:L-glutamine amido-ligase (AMP-forming) (EC 6.3.5.4), encoded by QIA89265.1.
- L-Glutamine + D-fructose-6-phosphate ⇌ L-Glutamate + D-Glucosamine phosphate in the cytosol. L-glutamine:D-fructose-6-phosphate isomerase (deaminating) (EC 2.6.1.16), encoded by QIA88917.1.
- ATP + NH3 + L-Glutamate → ADP + Phosphate + L-Glutamine + H+ in the cytosol. L-Glutamate:ammonia ligase (ADP-forming) (EC 6.3.1.2), encoded by QIA90119.1.
- H2O + L-Glutamine → NH3 + L-Glutamate in the cytosol. L-Glutamine amidohydrolase (EC 3.5.1.2, 3.5.1.38, 6.3.5.4), encoded by QIA90325.1 or QIA90324.1.
- H2O + NADP + L-Glutamate ⇌ NADPH + NH3 + 2-Oxoglutarate + H+ in the cytosol. L-Glutamate:NADP+ oxidoreductase (deaminating) (EC 1.4.1.3, 1.4.1.4), encoded by QIA89715.1.
- 2-Oxoglutarate + L-Aspartate ⇌ L-Glutamate + Oxaloacetate in the cytosol. L-Aspartate:2-oxoglutarate aminotransferase (EC 2.6.1.1), encoded by QIA90280.1 or QIA88939.1.
- L-Glutamine + 6-O-phosphonato-beta-D-fructofuranose → L-Glutamate + D-Glucosamine phosphate in the cytosol. L-glutamine:D-fructose-6-phosphate isomerase (deaminating) (EC 2.6.1.16), no gene assigned.
- H2O + L-Asparagine → NH3 + L-Aspartate in the cytosol. L-Asparagine amidohydrolase (EC 3.5.1.1, 3.5.1.38), encoded by QIA90799.1.
- ATP + NH3 + L-Aspartate → PPi + AMP + 2 H+ + L-Asparagine in the cytosol. L-Aspartate:ammonia ligase (AMP-forming) (EC 6.3.1.1, 6.3.5.4), encoded by QIA90831.1.
- L-Aspartate ⇌ D-Aspartate in the cytosol. aspartate racemase (EC 5.1.1.13), encoded by QIA89273.1.
- Citrulline + ATP + L-Aspartate → PPi + AMP + 2 H+ + L-Argininosuccinate in the cytosol. L-Citrulline:L-aspartate ligase (AMP-forming) (EC 6.3.4.5), encoded by QIA90918.1.
- L-Argininosuccinate ⇌ L-Arginine + Fumarate in the cytosol. 2-(Nomega-L-arginino)succinate arginine-lyase (fumarate-forming) (EC 4.3.2.1), encoded by QIA90919.1.
- NH3 + Fumarate → L-Aspartate in the cytosol. L-Aspartate ammonia-lyase (EC 3.5.1.38, 4.3.1.1), no gene assigned.